A KEGG organism pathway
Organism: Polaribacter sp. MED152 (Prokaryotes > Bacteria > Bacteroidota > Polaribacter)
Projected from a reference pathway through KEGG orthologs, so not all of it need apply to this organism.

[Reaction sequence 1]
1) Pyruvate + Thiamin diphosphate => 2-(alpha-Hydroxyethyl)thiamine diphosphate. Pyruvate + Thiamin diphosphate <=> 2-(alpha-Hydroxyethyl)thiamine diphosphate + CO2 (R00014, EC 1.2.4.1). Catalysed by pyruvate dehydrogenase E1 component subunit alpha: pdhA (MED152_03340); pyruvate dehydrogenase E1 component subunit beta: pdhB (MED152_11934).
2) 2-(alpha-Hydroxyethyl)thiamine diphosphate + Enzyme N6-(lipoyl)lysine <=> [Dihydrolipoyllysine-residue acetyltransferase] S-acetyldihydrolipoyllysine + Thiamin diphosphate (R03270, EC 1.2.4.1). Catalysed by pyruvate dehydrogenase E1 component subunit alpha: pdhA; pyruvate dehydrogenase E1 component subunit beta: pdhB.
3) [Dihydrolipoyllysine-residue acetyltransferase] S-acetyldihydrolipoyllysine => Acetyl-CoA + Enzyme N6-(dihydrolipoyl)lysine. Acetyl-CoA + Enzyme N6-(dihydrolipoyl)lysine <=> CoA + [Dihydrolipoyllysine-residue acetyltransferase] S-acetyldihydrolipoyllysine (R02569, EC 2.3.1.12). Catalysed by pyruvate dehydrogenase E2 component (dihydrolipoyllysine-residue acetyltransferase): MED152_03345.
  Alternative to steps 1-3: Pyruvate => Acetyl-CoA. Pyruvate + CoA + NAD+ <=> Acetyl-CoA + CO2 + NADH + H+ (R00209, EC 1.2.1.104). Catalysed by pyruvate dehydrogenase E1 component subunit alpha: pdhA; pyruvate dehydrogenase E1 component subunit beta: pdhB; dihydrolipoyl dehydrogenase: MED152_09985, MED152_03895; pyruvate dehydrogenase E2 component (dihydrolipoyllysine-residue acetyltransferase): MED152_03345.
4) Enzyme N6-(dihydrolipoyl)lysine <=> Enzyme N6-(lipoyl)lysine. Enzyme N6-(dihydrolipoyl)lysine + NAD+ <=> Enzyme N6-(lipoyl)lysine + NADH + H+ (R07618, EC 1.8.1.4). Catalysed by dihydrolipoyl dehydrogenase: MED152_09985, MED152_03895.

[Reaction sequence 2]
1) Octanoyl-[acp] => [Lipoyl-carrier protein E2]-N6-octanoyl-L-lysine. Octanoyl-[acp] + Lipoyl-carrier protein E2 <=> [Lipoyl-carrier protein E2]-N6-octanoyl-L-lysine + Acyl-carrier protein (R12427, EC 2.3.1.181). Catalysed by lipoyl(octanoyl) transferase: lipB (MED152_05985).
2) [Lipoyl-carrier protein E2]-N6-octanoyl-L-lysine => Enzyme N6-(dihydrolipoyl)lysine. [Lipoyl-carrier protein E2]-N6-octanoyl-L-lysine + [Fe-S] cluster scaffold protein carrying a [4Fe-4S]2+ cluster + 2 S-Adenosyl-L-methionine + 2 Reduced [2Fe-2S] ferredoxin + 8 H+ <=> Enzyme N6-(dihydrolipoyl)lysine + [Fe-S] cluster scaffold protein + 2 Hydrogen sulfide + 4 Fe2+ + 2 L-Methionine + 2 5'-Deoxyadenosine + 2 Oxidized [2Fe-2S] ferredoxin (R12423, EC 2.8.1.8). Catalysed by lipoyl synthase: MED152_03845.
3) From the substrate of step 1: Octanoyl-[acp] => [Glycine cleavage system H]-N6-octanoyl-L-lysine. Octanoyl-[acp] + Glycine cleavage system H <=> [Glycine cleavage system H]-N6-octanoyl-L-lysine + Acyl-carrier protein (R12428, EC 2.3.1.181). Catalysed by lipoyl(octanoyl) transferase: lipB.
4) [Glycine cleavage system H]-N6-octanoyl-L-lysine => Dihydrolipoylprotein. [Glycine cleavage system H]-N6-octanoyl-L-lysine + [Fe-S] cluster scaffold protein carrying a [4Fe-4S]2+ cluster + 2 S-Adenosyl-L-methionine + 2 Reduced [2Fe-2S] ferredoxin + 8 H+ <=> Dihydrolipoylprotein + [Fe-S] cluster scaffold protein + 2 Hydrogen sulfide + 4 Fe2+ + 2 L-Methionine + 2 5'-Deoxyadenosine + 2 Oxidized [2Fe-2S] ferredoxin (R12424, EC 2.8.1.8). Catalysed by lipoyl synthase: MED152_03845.

[Reaction sequence 3]
1) Glycine + Lipoylprotein <=> [Protein]-S8-aminomethyldihydrolipoyllysine + CO2 (R03425, EC 1.4.4.2). Catalysed by glycine cleavage system P protein (glycine dehydrogenase): gcvP (MED152_12729).
2) [Protein]-S8-aminomethyldihydrolipoyllysine + Tetrahydrofolate <=> Dihydrolipoylprotein + 5,10-Methylenetetrahydrofolate + Ammonia (R04125, EC 2.1.2.10). Catalysed by glycine cleavage system T protein (aminomethyltransferase): gcvT (MED152_01540).
3) Dihydrolipoylprotein <=> Lipoylprotein. Dihydrolipoylprotein + NAD+ <=> Lipoylprotein + NADH + H+ (R03815, EC 1.8.1.4). Catalysed by dihydrolipoyl dehydrogenase: MED152_09985, MED152_03895.
4) From the substrate of step 2: Glycine + Tetrahydrofolate => Ammonia + 5,10-Methylenetetrahydrofolate. Glycine + Tetrahydrofolate + NAD+ <=> 5,10-Methylenetetrahydrofolate + Ammonia + CO2 + NADH + H+ (R01221, EC 1.4.1.27). Catalysed by glycine cleavage system P protein (glycine dehydrogenase): gcvP; dihydrolipoyl dehydrogenase: MED152_09985, MED152_03895; glycine cleavage system T protein (aminomethyltransferase): gcvT; glycine cleavage system H protein: gcvH (MED152_06700).

[Further reactions]
  2-Oxoglutarate + Thiamin diphosphate => 3-Carboxy-1-hydroxypropyl-ThPP. 2-Oxoglutarate + Thiamin diphosphate <=> 3-Carboxy-1-hydroxypropyl-ThPP + CO2 (R00621, EC 1.2.4.2). Catalysed by 2-oxoglutarate dehydrogenase E1 component: sucA (MED152_07940).
  3-Carboxy-1-hydroxypropyl-ThPP + Enzyme N6-(lipoyl)lysine <=> [Dihydrolipoyllysine-residue succinyltransferase] S-succinyldihydrolipoyllysine + Thiamin diphosphate (R03316, EC 1.2.4.2). Catalysed by 2-oxoglutarate dehydrogenase E1 component: sucA.
  Links Thiamin diphosphate + 3-Methyl-2-oxobutanoic acid and 2-Methyl-1-hydroxypropyl-ThPP. 3-Methyl-2-oxobutanoic acid + Thiamin diphosphate <=> 2-Methyl-1-hydroxypropyl-ThPP + CO2 (R07599, EC 1.2.4.4). Catalysed by 2-oxoisovalerate dehydrogenase E1 component: MED152_02205.
  Links 2-Methyl-1-hydroxypropyl-ThPP + Enzyme N6-(lipoyl)lysine and Thiamin diphosphate + [Dihydrolipoyllysine-residue (2-methylpropanoyl)transferase] S-(2-methylpropanoyl)dihydrolipoyllysine. 2-Methyl-1-hydroxypropyl-ThPP + Enzyme N6-(lipoyl)lysine <=> [Dihydrolipoyllysine-residue (2-methylpropanoyl)transferase] S-(2-methylpropanoyl)dihydrolipoyllysine + Thiamin diphosphate (R07600, EC 1.2.4.4). Catalysed by 2-oxoisovalerate dehydrogenase E1 component: MED152_02205.
  Links Thiamin diphosphate + 4-Methyl-2-oxopentanoate and 3-Methyl-1-hydroxybutyl-ThPP. 4-Methyl-2-oxopentanoate + Thiamin diphosphate <=> 3-Methyl-1-hydroxybutyl-ThPP + CO2 (R07601, EC 1.2.4.4). Catalysed by 2-oxoisovalerate dehydrogenase E1 component: MED152_02205.
  Links 3-Methyl-1-hydroxybutyl-ThPP + Enzyme N6-(lipoyl)lysine and Thiamin diphosphate + [Dihydrolipoyllysine-residue (2-methylpropanoyl)transferase] S-(3-methylbutanoyl)dihydrolipoyllysine. 3-Methyl-1-hydroxybutyl-ThPP + Enzyme N6-(lipoyl)lysine <=> [Dihydrolipoyllysine-residue (2-methylpropanoyl)transferase] S-(3-methylbutanoyl)dihydrolipoyllysine + Thiamin diphosphate (R07602, EC 1.2.4.4). Catalysed by 2-oxoisovalerate dehydrogenase E1 component: MED152_02205.
  Links Thiamin diphosphate + (S)-3-Methyl-2-oxopentanoic acid and 2-Methyl-1-hydroxybutyl-ThPP. (S)-3-Methyl-2-oxopentanoic acid + Thiamin diphosphate <=> 2-Methyl-1-hydroxybutyl-ThPP + CO2 (R07603, EC 1.2.4.4). Catalysed by 2-oxoisovalerate dehydrogenase E1 component: MED152_02205.
  Links 2-Methyl-1-hydroxybutyl-ThPP + Enzyme N6-(lipoyl)lysine and Thiamin diphosphate + [Dihydrolipoyllysine-residue (2-methylpropanoyl)transferase] S-(2-methylbutanoyl)dihydrolipoyllysine. 2-Methyl-1-hydroxybutyl-ThPP + Enzyme N6-(lipoyl)lysine <=> [Dihydrolipoyllysine-residue (2-methylpropanoyl)transferase] S-(2-methylbutanoyl)dihydrolipoyllysine + Thiamin diphosphate (R07604, EC 1.2.4.4). Catalysed by 2-oxoisovalerate dehydrogenase E1 component: MED152_02205.
  [Dihydrolipoyllysine-residue succinyltransferase] S-glutaryldihydrolipoyllysine => Enzyme N6-(dihydrolipoyl)lysine + Glutaryl-CoA. Glutaryl-CoA + Enzyme N6-(dihydrolipoyl)lysine <=> CoA + [Dihydrolipoyllysine-residue succinyltransferase] S-glutaryldihydrolipoyllysine (R02571, EC 2.3.1.61). Catalysed by 2-oxoglutarate dehydrogenase E2 component (dihydrolipoamide succinyltransferase): sucB (MED152_07935), MED152_04175.
  [Dihydrolipoyllysine-residue succinyltransferase] S-succinyldihydrolipoyllysine => Succinyl-CoA + Enzyme N6-(dihydrolipoyl)lysine. Succinyl-CoA + Enzyme N6-(dihydrolipoyl)lysine <=> CoA + [Dihydrolipoyllysine-residue succinyltransferase] S-succinyldihydrolipoyllysine (R02570, EC 2.3.1.61). Catalysed by 2-oxoglutarate dehydrogenase E2 component (dihydrolipoamide succinyltransferase): sucB, MED152_04175.

This pathway is Lipoic acid metabolism - Polaribacter sp. MED152.
KEGG pathway pom00785
Class: Metabolism > Metabolism of cofactors and vitamins

[Modules complete in this genome]
  Glycine cleavage system (M00621)
  Pyruvate oxidation, pyruvate => acetyl-CoA (M00307)
  Lipoic acid biosynthesis, plants and bacteria, octanoyl-ACP => dihydrolipoyl-E2/H (M00881)
